Cysteine Metabolism in an organism or community that the file does not name
Subsystem of iEco1053_core (laurashub/BMI206IndividualProject), a genome-scale metabolic model of an organism or community that the file does not name. It holds 12 reactions and 25 genes.

1. alanyl aminopeptidase (cys-gly), EC 3.4.11.2
   Cys-Gly + H2O => L-Cysteine + Glycine  (cytosol)
   Genes: (ABE329) or (ABE3681) or (ABE2071) or (ABEc63)

2. Cysteine Desulfhydrase, EC 4.1.99.1
   L-Cysteine + H2O => Hydrogen sulfide + Ammonium + Pyruvate  (cytosol)
   Genes: (ABE2f65) or (ABE2696)

3. cysteine synthase
   O-Acetyl-L-serine + Hydrogen sulfide => Acetate + L-Cysteine + H+  (cytosol)
   Genes: (ABE1f2e) or (ABE1f15)

4. L-cysteine sulfinic acid desulfurase, EC 4.1.1.12
   3-Sulfino-L-alanine + 2 H+ => L-Alanine + sulfur dioxide  (cytosol)
   Genes: ABE2402

5. 3-mercaptopyruvate sulfurtransferase, EC 2.8.1.2
   Hydrogen cyanide + Mercaptopyruvate => H+ + Pyruvate + Thiocyanate  (cytosol)
   Genes: (ABE206b) or (ABE16d8)

6. Sulfate adenyltransferase
   ATP + GTP + H2O + Sulfate => Adenosine 5'-phosphosulfate + GDP + Phosphate + Diphosphate  (cytosol)
   Genes: ABE2342 and ABE2345

7. adenylyl-sulfate kinase, EC 2.7.1.25
   Adenosine 5'-phosphosulfate + ATP => ADP + H+ + 3'-Phosphoadenylyl sulfate  (cytosol)
   Genes: ABE233f

8. phosphoadenylyl-sulfate reductase (thioredoxin), EC 1.8.4.8
   3'-Phosphoadenylyl sulfate + Reduced thioredoxin => 2 H+ + Adenosine 3',5'-bisphosphate + Sulfite + Oxidized thioredoxin  (cytosol)
   Genes: (ABE2135 and ABE2361) or (ABE2361 and ABE3045)

9. 3',5'-bisphosphate nucleotidase, EC 3.1.3.7
   H2O + Adenosine 3',5'-bisphosphate => AMP + Phosphate  (cytosol)
   Genes: NONE

10. sulfite reductase (NADPH2), EC 1.8.2.2
   5 H+ + 3 Nicotinamide adenine dinucleotide phosphate - reduced + Sulfite => 3 H2O + Hydrogen sulfide + 3 Nicotinamide adenine dinucleotide phosphate  (cytosol)
   Genes: ABE2365 and ABE2367

11. phosphoadenylyl-sulfate reductase (glutaredoxin), EC 1.8.4.8
   glutaredoxin (reduced) + 3'-Phosphoadenylyl sulfate => glutaredoxin (oxidized) + 2 H+ + Adenosine 3',5'-bisphosphate + Sulfite  (cytosol)
   Genes: (ABE2361 and ABEb4d) or (ABE2361 and ABEe1f) or (ABE1597 and ABE2361) or (ABE2361 and ABE2e19)

12. serine O-acetyltransferase, EC 2.3.1.30
   Acetyl-CoA + L-Serine <=> O-Acetyl-L-serine + Coenzyme A  (cytosol)
   Genes: ABE2e11

Genes: ABE233f, ABE329, ABE3681, ABE2071, ABEc63, NONE, ABE2f65, ABE2696, ABE1f2e, ABE1f15, ABE2402, ABE206b, ABE16d8, ABE2135, ABE2361, ABE3045, ABEb4d, ABEe1f, ABE1597, ABE2e19, ABE2342, ABE2345, ABE2e11, ABE2365, ABE2367